L_lactis_310 (DriesClose/Validation-PaRMMoSaHN): L-lysine biosynthesis I
Organism: an organism or community that the file does not name
8 reactions and 6 genes.

1. ATP:L-aspartate 4-phosphotransferase, EC 2.7.2.4
   ATP + L-Aspartate <-> ADP + 4-Phospho-L-aspartate  (cytosol)
   Genes: MAHDIM_04450
   KEGG R00480; MetaNetX MNXR96085

2. L-Aspartate-4-semialdehyde:NADP+ oxidoreductase (phosphorylating), EC 1.2.1.11
   Phosphate + NADP + L-Aspartate4-semialdehyde <-> H+ + NADPH + 4-Phospho-L-aspartate  (cytosol)
   Genes: MAHDIM_09135
   KEGG R02291; MetaNetX MNXR96039

3. L-Aspartate-4-semialdehyde hydro-lyase (adding pyruvate and cyclizing), EC 4.3.3.7, 4.2.1.52
   Pyruvate + L-Aspartate4-semialdehyde -> H2O + H+ + (2S,4S)-4-Hydroxy-2,3,4,5-tetrahydrodipicolinate  (cytosol)
   Genes: MAHDIM_09125

4. 2,3,4,5-Tetrahydrodipicolinate:NAD+ oxidoreductase, EC 1.17.1.8, 1.3.1.26
   H+ + NADH + (2S,4S)-4-Hydroxy-2,3,4,5-tetrahydrodipicolinate -> H2O + NAD + tetrahydrodipicolinate  (cytosol)
   Genes: MAHDIM_08460

5. 2,3,4,5-Tetrahydrodipicolinate:NADP+ oxidoreductase, EC 1.17.1.8, 1.3.1.26
   H+ + NADPH + (2S,4S)-4-Hydroxy-2,3,4,5-tetrahydrodipicolinate -> H2O + NADP + tetrahydrodipicolinate  (cytosol)
   Genes: MAHDIM_08460

6. LL-2,6-Diaminoheptanedioate 2-epimerase, EC 5.1.1.7
   LL-2,6-Diaminopimelate <-> meso-2,6-Diaminopimelate  (cytosol)
   KEGG R02735; MetaNetX MNXR97143

7. meso-2,6-diaminoheptanedioate carboxy-lyase (L-lysine-forming), EC 4.1.1.20
   H+ + meso-2,6-Diaminopimelate -> CO2 + L-Lysine  (cytosol)
   Genes: MAHDIM_07315
   KEGG R00451; MetaNetX MNXR97141

8. N-Succinyl-L-2,6-diaminoheptanedioate:2-oxoglutarate amino-transferase, EC 2.6.1.17
   2-Oxoglutarate + N-Succinyl-L-2,6-diaminopimelate <-> L-Glutamate + N-Succinyl-L-2-amino-6-oxopimelate  (cytosol)
   Genes: MAHDIM_04745
   KEGG R04475; MetaNetX MNXR104301